AGORA2 Bacillus thuringiensis serovar konkukian str 97 27: Exchange/demand reaction
Organism: Bacillus thuringiensis serovar konkukian str 97 27
185 reactions and 115 genes.

- ATP + Water => ADP + proton + hydrogenphosphate in the cytosol. Demand for ATP, Cytosolic, no gene assigned.
- => DNA replication in the cytosol. DNA replication, encoded by BT9727_4333 and (BT9727_0002 or BT9727_2460) and unknown gene and BT9727_3589 and BT9727_3798 and unknown gene and BT9727_3354 and BT9727_3609 and BT9727_0006 and BT9727_4033 and BT9727_0027 and BT9727_0275 and BT9727_0005 and BT9727_0019 and BT9727_3355 and BT9727_0276 and BT9727_3574 and (BT9727_2504 or BT9727_0001) and (BT9727_3473 or BT9727_2152 or BT9727_1392) and (BT9727_1985 or BT9727_5154) and BT9727_4309 and BT9727_4060 and BT9727_3799.
- => Protein biosynthesis in the cytosol. Protein biosynthesis, encoded by BT9727_4178 and BT9727_0118 and BT9727_4059 and unknown gene and BT9727_4472 and BT9727_0111 and BT9727_3568 and BT9727_0105 and BT9727_4136 and BT9727_5150 and unknown gene and BT9727_4191 and BT9727_0110 and (BT9727_1995 or BT9727_3637) and BT9727_0106 and unknown gene and BT9727_0124 and BT9727_0095 and BT9727_3549 and BT9727_3585 and BT9727_4046 and BT9727_0102 and BT9727_0123 and (BT9727_4391 or BT9727_4777) and BT9727_0107 and BT9727_0084 and BT9727_0109 and unknown gene and BT9727_3599 and BT9727_0133 and BT9727_0114 and BT9727_0094 and BT9727_0131 and BT9727_0139 and BT9727_4304 and BT9727_0121 and BT9727_0119 and BT9727_0013 and BT9727_3581 and BT9727_0108 and unknown gene and BT9727_0125 and BT9727_0115 and (BT9727_4135 or BT9727_1999) and (BT9727_3143 or BT9727_1081) and BT9727_4176 and BT9727_3665 and (BT9727_5045 or BT9727_1992) and BT9727_5015 and BT9727_0072 and BT9727_0112 and BT9727_0290 and BT9727_0086 and BT9727_4389 and BT9727_4305 and BT9727_4121 and (BT9727_4307 or BT9727_2161) and BT9727_0116 and BT9727_0289 and unknown gene and BT9727_5153 and (BT9727_3017 or BT9727_3607) and BT9727_0113 and BT9727_0138 and BT9727_0122 and BT9727_0101 and BT9727_5155 and BT9727_0120 and BT9727_4294 and BT9727_0130 and BT9727_0058 and BT9727_0288 and BT9727_0034 and BT9727_4293 and BT9727_4292 and BT9727_0117 and BT9727_0096.
- => RNA transcription in the cytosol. RNA transcription, encoded by BT9727_3590 and BT9727_0098 and BT9727_5147 and BT9727_0132 and BT9727_1418 and BT9727_0099 and BT9727_4032 and BT9727_5146 and BT9727_3582 and BT9727_5168 and unknown genes and BT9727_3557.
Boundary reactions, cytosol, leaves the system: 4-Hydroxy-benzyl alcohol; 5-deoxyribose; 5-Methylthio-D-ribose; S-Adenosyl-4-methylthio-2-oxobutanoate; Hydroquinone; Sodium; Biotin; 5-Deoxyadenosine; [ThiS protein].
Boundary reactions, cytosol, both ways: 4,5-dihydroxy-2,3-pentanedione; Produced biomass; Peptidoglycan polymer (n-1 subunits); Sulfur; Thiocarboxy-[ThiS protein].
Boundary reactions, extracellular space, both ways: 1,2-Diacyl-sn-glycerol (dioctadecanoyl, n-C18:0); 2-Hydroxyphenylacetate; 4-Aminobutanoate; 5-Aminosalicylic Acid (Mesalamine); 5-Fluorouracil; 5-Methylthioadenosine; 7-Aminoclonazepam; L-cysteate(1-); Tyr-194 of apo-glycogenin protein (primer for glycogen synthesis); Acetate; N-Acetyl-5-Aminosalicylic Acid; Acetoacetate; Acetaldehyde; N-acetyl-D-glucosamine; N-Acetylisoniazid; (R)-Acetoin; Adenosine; Adenosylcobalamin; 2-Oxoglutarate; L-alanine; L-alanyl-L-aspartate; L-alanyl-L-glutamine; L-alanyl-L-glutamate; L-alanylglycine; L-alanyl-L-histidine; L-alanyl-L-leucine; L-alanyl-L-threonine; 7-Amino Nitrozepam; Arbutin; L-arginine; Arsenobetaine; arsenite; arsenate; L-aspartate; (R)-3-hydroxybutyrate; Biotin; Butyrate; butanesulfonate; benzoate; Benzamide; calcium(2+); Cadmium; cellobiose; L-cysteinylglycine; Chloramphenicol; Choline; Citrate; Chloride; Carbon dioxide; Co2+; crotonobetaine; Cu2+; Cytidine; Clonazepam; 2-deoxyadenosine; Deoxycytidine; Dextrin; Gemcitabine; 2,2-Difluorodeoxyuridine; Deoxyguanosine; Deoxyinosine; 2-deoxy-D-ribose; Deoxyuridine; ethanesulfonate; Ethanol; 5-Fluorocytosine; Fe2+; Fe3+; Ferrichrome; Formate; D-Fructose; galactitol; D-Glucosamine; gamma-butyrobetaine; glycolaldehyde; D-glucose; D-gluconate; L-glutamine; L-glutamate; Glycyl-L-asparagine; Glycyl-L-aspartate; glycine betaine; Glycerol; Glycerol 3-phosphate; Gly-Cys; Glycyl-L-glutamine; Glycyl-L-glutamate; glycogen, structure 2 (glycogenin-1,6-{7[1,4-Glc], 4[1,4-Glc]}); glycogen, structure 4 (glycogenin-1,6-{2[1,4-Glc], [1,4-Glc]}); glycogen, structure 5 (glycogenin-2[1,4-Glc]); Glycylleucine; Glycyl-L-methionine; Glycylphenylalanine; Glycylproline; Glycyl-L-tyrosine; proton; Water; hexanesulfonate; Hg2+; Hypoxanthine; L-isoleucine; Inosine; Isethionic acid; Isoniazid; potassium; L-lactate; L-leucine; L-lysine; Maltose; Maltohexaose; maltotriose; D-Mannose; methanol; D-Methionine; L-methionine; L-methionyl-L-alanine; L-methionine-R-sulfoxide; L-Methionine Sulfoxide; magnesium; Mn2+; D-Mannitol; Molybdate; 3-(n-Morpholino)Propanesulfonic Acid; Menaquinone 8; methanesulfonate; Sodium; Nicotinate; Nitrosochloramphenicol; Ammonium; NMN; Nitrite; Nitrate; Nitrazepam, Benzalin, Neozepam; O2; Ornithine; oxalate(2-); Lead; Protoheme; hydrogenphosphate; Pimelate; (R)-Pantothenate; Diphosphate; L-proline; Putrescine; R406; R788 (Fostamatinib); D-ribose; Riboflavin; Salicin; D-glucitol.
Boundary reactions, extracellular space, both ways: L-serine; sulfate; Spermidine; starch, structure 1 (1,6-{7[1,4-Glc], 4[1,4-Glc]}); starch, structure 2 (1,6-{2[1,4-Glc], [1,4-Glc]}); Succinate; Sucrose; sulfoacetate; Taurine; Thiamin; Thymidine; Trehalose; uracil; Uridine; L-valine; Xanthine; Zinc.